Alternate Carbon and Nitrogen source, Ectoine Metabolism in an organism or community that the file does not name
Subsystem of 23973 (SBRG/Pseudomonas_putida_GEMs), a genome-scale metabolic model of an organism or community that the file does not name. It holds 4 reactions and 6 genes.
The model file names no subsystems; reactions are grouped by the subsystem or pathway that their identifiers have in BiGG, VMH, KEGG or MetaCyc, so a group may be only a fragment of its pathway.

1. ectoine hydrolase
   L Ectoine + H2O -> N alpha AcetylL 2 4 diaminobutyrate  (cytosol)
   Genes: PP_4432

2. N acetyl diamonbutyric acid acylase
   N alpha AcetylL 2 4 diaminobutyrate + H2O -> L-2,4-Diaminobutanoate + Acetate + H+  (cytosol)
   Genes: PP_4423

3. DABA aminotransferase, EC 2.6.1.76
   L-2,4-Diaminobutanoate + 2-Oxoglutarate + H+ <-> L-Aspartate 4-semialdehyde + L-Glutamate  (cytosol)
   Genes: PP_2800 or PP_4223 or PP_4421

4. L aspartate semialdehyde dehydrogenase NADP
   L-Aspartate 4-semialdehyde + H2O + NADP+ -> L-Aspartate + 2 H+ + NADPH  (cytosol)
   Genes: PP_4422